One subsystem of FNED7-bin-1_model_KBase_model (celawson87/reverseEcology), a genome-scale metabolic model of an organism or community that the file does not name: 5 reactions and 3 genes.
The model file names no subsystems; reactions are grouped by the subsystem or pathway that their identifiers have in BiGG, VMH, KEGG or MetaCyc, so a group may be only a fragment of its pathway.

1. sn-Glycero-3-phosphocholine glycerophosphohydrolase, EC 3.1.4.2, 3.1.4.46
   H2O + Glycerophosphocholine => H+ + Glycerol-3-phosphate + Choline  (cytosol_0)
   Genes: FNED7-bin-1.genome.CDS.2979

2. sn-Glycerol-3-phosphate:NADP+ 2-oxidoreductase, EC 1.1.1.94
   NADP + Glycerol-3-phosphate <=> NADPH + H+ + Glycerone-phosphate  (cytosol_0)
   Genes: ((FNED7-bin-1.genome.CDS.2983)) or ((FNED7-bin-1.genome.CDS.2983))

3. sn-Glycerol-3-phosphate:NAD+ 2-oxidoreductase, EC 1.1.1.8, 1.1.1.94
   NAD + Glycerol-3-phosphate <=> NADH + H+ + Glycerone-phosphate  (cytosol_0)
   Genes: ((FNED7-bin-1.genome.CDS.2983)) or ((FNED7-bin-1.genome.CDS.2983))

4. sn-Glycero-3-phosphoethanolamine glycerophosphohydrolase, EC 3.1.4.2, 3.1.4.46
   H2O + Glycerophosphoethanolamine => H+ + Glycerol-3-phosphate + Aminoethanol  (cytosol_0)
   Genes: FNED7-bin-1.genome.CDS.2979

5. ethanolamine ammonia lyase acetaldehyde forming, EC 4.3.1.7
   Aminoethanol => NH3 + Acetaldehyde  (cytosol_0)
   Genes: FNED7-bin-1.genome.CDS.2438

Genes: FNED7-bin-1.genome.CDS.2438, FNED7-bin-1.genome.CDS.2983, FNED7-bin-1.genome.CDS.2979

Subsystem: Glycerophospholipid metabolism